Cardiolipin Biosynthesis CL(15:0/i-16:0/a-17:0/i-20:0) (SMP0205257)

Organism: Homo sapiens
Category: Metabolite Pathway / Metabolic

Summary:
Cardiolipin (CL) is an important component of the inner mitochondrial membrane where it constitutes about 20% of the total lipid composition. It is essential for the optimal function of numerous enzymes that are involved in mitochondrial energy metabolism (Wikipedia). Cardiolipin biosynthesis occurs mainly in the mitochondria, but there also exists an alternative synthesis route for CDP-diacylglycerol that takes place in the endoplasmic reticulum. This second route may supplement this pathway. All membrane-localized enzymes are coloured dark green in the image. First, dihydroxyacetone phosphate (or glycerone phosphate) from glycolysis is used by the cytosolic enzyme glycerol-3-phosphate dehydrogenase [NAD(+)] to synthesize sn-glycerol 3-phosphate. Second, the mitochondrial outer membrane enzyme glycerol-3-phosphate acyltransferase esterifies an acyl-group to the sn-1 position of sn-glycerol 3-phosphate to form 1-acyl-sn-glycerol 3-phosphate (lysophosphatidic acid or LPA). Third, the enzyme 1-acyl-sn-glycerol-3-phosphate acyltransferase converts LPA into phosphatidic acid (PA or 1,2-diacyl-sn-glycerol 3-phosphate) by esterifying an acyl-group to the sn-2 position of the glycerol backbone. PA is then transferred to the inner mitochondrial membrane to continue cardiolipin synthesis. Fourth, magnesium-dependent phosphatidate cytidylyltransferase catalyzes the conversion of PA into CDP-diacylglycerol. Fifth, CDP-diacylglycerol--glycerol-3-phosphate 3-phosphatidyltransferase synthesizes phosphatidylglycerophosphate (PGP). Sixth, phosphatidylglycerophosphatase and protein-tyrosine phosphatase dephosphorylates PGP to form phosphatidylglycerol (PG). Last, cardiolipin synthase catalyzes the synthesis of cardiolipin by transferring a phosphatidyl group from a second CDP-diacylglycerol to PG. It requires a divalent metal cation cofactor.

Reactions among these elements:
1. Dihydroxyacetone phosphate + NADH => Glycerol 3-phosphate + NAD; enzyme: Glycerol-3-phosphate dehydrogenase [NAD(+)], cytoplasmic (GPD1)
2. Pentadecanoyl-CoA + Glycerol 3-phosphate => Coenzyme A + LysoPA(15:0/0:0); enzyme: Glycerol-3-phosphate acyltransferase (GPAM), glycerol-3-phosphate acyltransferase

Proteins:
Glycerol-3-phosphate dehydrogenase [NAD(+)], cytoplasmic (GPD1, P21695); 1-Acyl-sn-glycerol-3-phosphate acyltransferase epsilon (AGPAT5, Q9NUQ2); Phosphatidate cytidylyltransferase 2 (CDS2, O95674); CDP-diacylglycerol--glycerol-3-phosphate 3-phosphatidyltransferase, mitochondrial (PGS1, Q32NB8); Phosphatidylglycerophosphatase and protein-tyrosine phosphatase 1 (PTPMT1, Q8WUK0); Cardiolipin synthase (CRLS1, Q9UJA2); Glycerol-3-phosphate acyltransferase

Genes in the diagram:
GPAM

Metabolites:
CDP-DG(a-17:0/i-20:0); Coenzyme A; Cytidine monophosphate; Cytidine triphosphate; Dihydroxyacetone phosphate; Glycerol 3-phosphate; Hydrogen Ion; Isohexadecanoyl-CoA; LysoPA(15:0/0:0); NAD; NADH; Pentadecanoyl-CoA; PG(16:0/16:0); Phosphate; Pyrophosphate; Water

References:
PMID 16678169, PMID 21173190, PMID 22409430, PMID 16460752, PMID 24549054, PMID 7772607, PMID 14702039, PMID 17974005